Path2Models BMID000000142522: Amino sugar and nucleotide sugar metabolism
Organism: Coprococcus catus GD/7
17 reactions and 16 genes.
The model assigns no subsystems; reactions are grouped by the KEGG pathway of their KEGG reaction, so a group may be only a fragment of its pathway. Arrows are two-way because the pipeline did not curate directions.

reaction | equation | compartment | EC | gene rule | PMID
MNXR55998_i: UDP-glucose 4-epimerase | UDP-D-glucose(2-) <=> UDP-alpha-D-galactose | intracellular | 5.1.3.2 | CC1_00320 | -
MNXR32659_i: ATP:D-galactose 1-phosphotransferase | H(+) + alpha-D-galactose 1-phosphate(2-) + ADP <=> ATP + D-galactopyranose | intracellular | 2.7.1.6 | CC1_00310 | -
MNXR542_i: N-Acetyl-D-glucosamine-6-phosphate amidohydrolase | H2O + N-acetyl-D-glucosamine 6-phosphate <=> acetate + 2-ammonio-2-deoxy-D-glucopyranose 6-phosphate(1-) | intracellular | 3.5.1.25 | CC1_13310 | -
MNXR37162_i: L-glutamine:D-fructose-6-phosphate isomerase (deaminating) | L-glutamine zwitterion + beta-D-fructofuranose 6-phosphate(2-) <=> 2-ammonio-2-deoxy-D-glucopyranose 6-phosphate(1-) + L-glutamate | intracellular | 2.6.1.16 | CC1_14260 or CC1_10220 or CC1_13300 | -
MNXR37125_i: D-glucosamine-6-phosphate aminohydrolase (ketol isomerizing) | H2O + 2-ammonio-2-deoxy-D-glucopyranose 6-phosphate(1-) <=> NH4(+) + beta-D-fructofuranose 6-phosphate(2-) | intracellular | 3.5.99.6 | CC1_13300 or CC1_10220 or CC1_14260 | -
MNXR35757_i: alpha-D-Glucose 6-phosphate ketol-isomerase | beta-D-fructofuranose 6-phosphate(2-) <=> alpha-D-glucose 6-phosphate(2-) | intracellular | 5.3.1.9 | CC1_12410 | -
MNXR34277_i: alpha-D-Glucose 1-phosphate 1,6-phosphomutase | alpha-D-glucose 6-phosphate(2-) <=> alpha-D-glucose 1-phosphate(2-) | intracellular | 5.4.2.10, 5.4.2.2, 5.4.2.5, 5.4.2.6, 5.4.2.8 | CC1_12580 | -
MNXR33815_i: ATP:alpha-D-glucose-1-phosphate adenylyltransferase | H(+) + ATP + alpha-D-glucose 1-phosphate(2-) <=> diphosphate(3-) + ADP-D-glucose | intracellular | 2.7.7.27 | CC1_15440 | -
MNXR14890_i: ATP:alpha-D-glucose 6-phosphotransferase | H(+) + alpha-D-glucose 6-phosphate(2-) + ADP <=> ATP + alpha-D-glucose | intracellular | 2.7.1.1, 2.7.1.2 | CC1_01820 | -
MNXR14977_i: Polyphosphate:D-glucose 6-phosphotransferase | an oligophosphate + alpha-D-glucose <=> an oligophosphate + alpha-D-glucose 6-phosphate(2-) | intracellular | 2.7.1.63 | CC1_01820 | -
MNXR4183_i: D-Glucosamine 1-phosphate 1,6-phosphomutase | alpha-D-glucosamine 1-phosphate(1-) <=> 2-ammonio-2-deoxy-D-glucopyranose 6-phosphate(1-) | intracellular | 5.4.2.10, 5.4.2.2 | CC1_23540 | -
MNXR15098_i: Protein-N(pai)-phosphohistidine:sugar N(pai)-phosphotransferase | 2 H(+) + 2-ammonio-2-deoxy-D-glucopyranose 6-phosphate(1-) + Protein histidine <=> 2-ammonio-2-deoxy-D-glucopyranose + Protein N(pi)-phospho-L-histidine | intracellular | 2.7.1.69 | CC1_06480 | -
MNXR375_i: acetyl-CoA:D-glucosamine-6-phosphate N-acetyltransferase | H(+) + CoA + N-acetyl-D-glucosamine 6-phosphate <=> acetyl-CoA(4-) + 2-ammonio-2-deoxy-D-glucopyranose 6-phosphate(1-) | intracellular | 2.3.1.4 | CC1_13310 | -
MNXR55980_i: Phosphoenolpyruvate:UDP-N-acetyl-D-glucosamine 1-carboxyvinyl-transferase | UDP-N-acetyl-alpha-D-glucosamine(2-) + phosphoenolpyruvate <=> UDP-N-acetyl-3-O-(1-carboxylatovinyl)-alpha-D-glucosamine + phosphate | intracellular | 2.5.1.7 | CC1_11880 or CC1_23000 | -
MNXR56251_i: UDP-N-acetylmuramate:NADP+ oxidoreductase | H(+) + NADH(2-) + UDP-N-acetyl-3-O-(1-carboxylatovinyl)-alpha-D-glucosamine <=> UDP-N-acetyl-alpha-D-muramate + NAD(+) | intracellular | 1.1.1.158 | CC1_01830 | -
MNXR24865_i: UDP-glucose:NAD+ 6-oxidoreductase | H2O + UDP-D-glucose(2-) + 2 NAD(+) <=> 3 H(+) + 2 NADH(2-) + UDP-alpha-D-glucuronate(3-) | intracellular | 1.1.1.22 | CC1_04400 | -
MNXR55988_i: UDP-N-acetylmuramate:NADP+ oxidoreductase | H(+) + UDP-N-acetyl-3-O-(1-carboxylatovinyl)-alpha-D-glucosamine + NADPH <=> NADP(+) + UDP-N-acetyl-alpha-D-muramate | intracellular | 1.1.1.158 | CC1_01830 | -

Genes: CC1_12410, CC1_12580, CC1_01820, CC1_04400, CC1_00320, CC1_00310, CC1_14260, CC1_10220, CC1_13300, CC1_15440, CC1_13310, CC1_23540, CC1_11880, CC1_23000, CC1_01830, CC1_06480